One subsystem of AGORA2 Streptococcus mutans B, a genome-scale metabolic model of Streptococcus mutans B, version 2.01: 3 reactions and 4 genes.

- Carbon dioxide + glycolaldehyde → proton + 3-hydroxypyruvate in the cytosol. Glycoaldehyde:CO2 ligase (EC 4.1.1.40), encoded by SMU95_RS06300.
- ATP + D-glycerate → D-Glycerate 2-phosphate + ADP + proton in the cytosol. Glycerate Kinase (EC 2.7.1.165, 2.7.1.31), encoded by SMU95_RS07545.
- 2-phosphonatoglycolate(3-) + Water → glycolate + hydrogenphosphate in the cytosol. Phosphoglycolate Phosphatase (EC 3.1.3.18), encoded by WP_002305327.1 or SMU95_RS04745.

Subsystem: Glyoxylate and dicarboxylate metabolism